Pentose and glucuronate interconversions in Campylobacter fetus subsp. testudinum Sp3
Subsystem of 1244529.3 (emmamglass/Bacterial_Pathogens_GENRE_Database), a genome-scale metabolic model of Campylobacter fetus subsp. testudinum Sp3. It holds 3 reactions and 3 genes.
The model file names no subsystems; reactions are grouped by the subsystem or pathway that their identifiers have in BiGG, VMH, KEGG or MetaCyc, so a group may be only a fragment of its pathway.
Identifiers like camp:CFT03427_1043 are KEGG genes, often of other species, which seem to stand in for this genome's matching genes.

reaction | equation | compartment | EC | gene rule | PMID
rxn01306_c: 2-Dehydro-3-Deoxy-D-Pentonate Glycolaldehyde-Lyase (Pyruvate-Forming) | 2-Dehydro-3-deoxy-D-xylonate <=> Glycolaldehyde + Pyruvate | cytosol | 4.1.2.28 | camp:CFT03427_1043 | -
rxn38117_c: GALU | UTP + Glucose-1-phosphate <=> PPi + UDP-glucose | cytosol | 2.7.7.9 | cff:CFF8240_0078 | -
rxn01122_c: D-Altronate Hydro-Lyase (2-Dehydro-3-Deoxy-D-Gluconate-Forming) | D-Altronate => 2-keto-3-deoxygluconate + H2O | cytosol | 4.2.1.7 | camp:CFT03427_1044 | -